AGORA 1.03 Serratia fonticola RB-25: Glycerophospholipid metabolism (part 1 of 2)
Organism: Serratia fonticola RB-25
232 reactions and 36 genes.

- 14-methyl-hexa-decanoyl-ACP + Coenzyme A ⇌ acyl carrier protein + fa12coa,Anteiso-C17:0 CoA Anteisoheptadecanoyl-CoA in the cytosol. 14-methyl-hexa-decanoyl-ACP[acyl-carrier-protein] transferase, encoded by g.214943.CDS.677 or g.214943.CDS.430 or g.214943.CDS.4154 or g.214943.CDS.748.
- 2-methylbutanoyl-CoA(4-) + acyl carrier protein ⇌ 2-methylbutanoyl-ACP,2-methylbutyryl-ACP + Coenzyme A in the cytosol. 2-methylbutanoyl-CoA[acyl-carrier-protein] transferase, encoded by g.214943.CDS.4154 or g.214943.CDS.748 or g.214943.CDS.677 or g.214943.CDS.430.
- 12-methyl-tetra-decanoyl-ACP + Coenzyme A ⇌ acyl carrier protein + fa4coa,Anteiso-C15:0 CoA Anteisopentadecanoyl-CoA in the cytosol. 12-methyl-tetra-decanoyl-ACP[acyl-carrier-protein] transferase, encoded by g.214943.CDS.430 or g.214943.CDS.677 or g.214943.CDS.748 or g.214943.CDS.4154.
- acyl carrier protein + isobutyryl-CoA(4-) ⇌ 2-methylpropionyl-ACP,isobutyryl-ACP + Coenzyme A in the cytosol. 2-methylpropionyl-CoA[acyl-carrier-protein] transferase, encoded by g.214943.CDS.677 or g.214943.CDS.430 or g.214943.CDS.4154 or g.214943.CDS.748.
- 14-methyl-pentadecanoyl-ACP + Coenzyme A ⇌ acyl carrier protein + fa6coa,Iso-C16:0 CoA Isohexadecanoyl-CoA in the cytosol. 14-methyl-pentadecanoyl-ACP[acyl-carrier-protein] transferase, encoded by g.214943.CDS.4154 or g.214943.CDS.748 or g.214943.CDS.677 or g.214943.CDS.430.
- 15-methyl-hexa-decanoyl-ACP + Coenzyme A ⇌ acyl carrier protein + fa11coa, Iso-C17:0 CoA Isoheptadecanoyl-CoA in the cytosol. 15-methyl-hexa-decanoyl-ACP[acyl-carrier-protein] transferase, encoded by g.214943.CDS.748 or g.214943.CDS.4154 or g.214943.CDS.430 or g.214943.CDS.677.
- 13-methyl-tetra-decanoyl-ACP + Coenzyme A ⇌ acyl carrier protein + fa3coa,Iso-C15:0 CoA Isopentadecanoyl-CoA in the cytosol. 13-methyl-tetra-decanoyl-ACP[acyl-carrier-protein] transferase, encoded by g.214943.CDS.4154 or g.214943.CDS.748 or g.214943.CDS.677 or g.214943.CDS.430.
- 12-methyl-tridecanoyl-ACP + Coenzyme A ⇌ acyl carrier protein + fa1coa,Iso-C14:0 CoA Isotetradecanoyl-CoA in the cytosol. 12-methyl-tridecanoyl-ACP[acyl-carrier-protein] transferase, encoded by g.214943.CDS.748 or g.214943.CDS.4154 or g.214943.CDS.430 or g.214943.CDS.677.
- acyl carrier protein + Isovaleryl-CoA ⇌ 3-methylbutanoyl-ACP,isovaleryl-ACP + Coenzyme A in the cytosol. 3-methylbutanoyl-CoA[acyl-carrier-protein] transferase, encoded by g.214943.CDS.748 or g.214943.CDS.4154 or g.214943.CDS.430 or g.214943.CDS.677.
- Coenzyme A + Palmitoyl-ACP (n-C16:0ACP) ⇌ acyl carrier protein + Palmitoyl-CoA (n-C16:0CoA) in the cytosol. hexadecanoyl-ACP[acyl-carrier-protein] transferase, encoded by g.214943.CDS.4154 or g.214943.CDS.748 or g.214943.CDS.677 or g.214943.CDS.430.
- Coenzyme A + Octadecanoyl-ACP (n-C18:0ACP) ⇌ acyl carrier protein + Stearoyl-CoA (n-C18:0CoA) in the cytosol. stearyl-ACP[acyl-carrier-protein] transferase, encoded by g.214943.CDS.4154 or g.214943.CDS.748 or g.214943.CDS.677 or g.214943.CDS.430.
- Coenzyme A + Myristoyl-ACP (n-C14:0ACP) ⇌ acyl carrier protein + Tetradecanoyl-CoA (n-C14:0CoA) in the cytosol. tetradecanoyl-ACP[acyl-carrier-protein] transferase, encoded by g.214943.CDS.748 or g.214943.CDS.4154 or g.214943.CDS.430 or g.214943.CDS.677.
- 1-tetradecanoyl-sn-glycerol 3-phosphate + Tetradecanoyl-CoA (n-C14:0CoA) → Coenzyme A + 1,2-ditetradecanoyl-sn-glycerol 3-phosphate in the cytosol. myristoyl-1-acylglycerol-3-phosphate O-acyltransferase, encoded by g.214943.CDS.2803 or g.214943.CDS.2477 or g.214943.CDS.1589.
- CTP + proton + 1,2-ditetradecanoyl-sn-glycerol 3-phosphate → CDP-1,2-ditetradecanoylglycerol + Diphosphate in the cytosol. CDP-diacylglycerol synthetase (n-C14:0) (EC 2.7.7.41), encoded by g.214943.CDS.1820 or g.214943.CDS.2070.
- CDP-1,2-ditetradecanoylglycerol + Water → CMP + 2 proton + 1,2-ditetradecanoyl-sn-glycerol 3-phosphate in the cytosol. CDP-Diacylglycerol pyrophostatase (n-C14:0) (EC 3.6.1.26), encoded by g.214943.CDS.3294.
- Water + 1,2-ditetradecanoyl-sn-glycerol 3-phosphate → 2-tetradecanoyl-sn-glycerol 3-phosphate + tetradecanoate (n-C14:0) in the cytosol. Phospholipase A1 (phosphatidate, n-C14:0), encoded by g.214943.CDS.2909.
- 2-tetradecanoyl-sn-glycerol 3-phosphate + Water → Glycerol 3-phosphate + 2 proton + tetradecanoate (n-C14:0) in the cytosol. Lysophospholipase L2 (2-acylglycerophosphotidate, n-C14:0) (EC 3.1.1.5), encoded by g.214943.CDS.2460.
- Dodecanoyl-ACP (n-C12:0ACP) + Glycerol 3-phosphate → 1-acyl-sn-glycerol 3-phosphate(2-) + acyl carrier protein in the cytosol. glycerol-3-phosphate acyltransferase (C12:0) (EC 2.3.1.15), encoded by g.214943.CDS.1771 or (g.214943.CDS.4618 and g.214943.CDS.1934).
- 1-acyl-sn-glycerol 3-phosphate(2-) + Dodecanoyl-ACP (n-C12:0ACP) → acyl carrier protein + 1,2-didodecanoyl-sn-glycerol 3-phosphate in the cytosol. 1-tetradecanoyl-sn-glycerol 3-phosphate O-acyltransferase (n-C12:0) (EC 2.3.1.51), encoded by g.214943.CDS.1589 or g.214943.CDS.2477 or g.214943.CDS.2803.
- CTP + proton + 1,2-didodecanoyl-sn-glycerol 3-phosphate → CDP-1,2-didodecanoylglycerol + Diphosphate in the cytosol. CDP-diacylglycerol synthetase (n-C12:0) (EC 2.7.7.41), encoded by g.214943.CDS.2070 or g.214943.CDS.1820.
- CDP-1,2-didodecanoylglycerol + Water → CMP + 2 proton + 1,2-didodecanoyl-sn-glycerol 3-phosphate in the cytosol. CDP-Diacylglycerol pyrophostatase (n-C12:0) (EC 3.6.1.26), encoded by g.214943.CDS.3294.
- Water + 1,2-didodecanoyl-sn-glycerol 3-phosphate → 2-dodecanoyl-sn-glycerol 3-phosphate + laurate in the cytosol. Phospholipase A1 (phosphatidate, n-C12:0), encoded by g.214943.CDS.2909.
- 2-dodecanoyl-sn-glycerol 3-phosphate + Water → laurate + Glycerol 3-phosphate + 2 proton in the cytosol. Lysophospholipase L2 (2-acylglycerophosphotidate, n-C12:0) (EC 3.1.1.5), encoded by g.214943.CDS.2460.
- Glycerol 3-phosphate + Myristoyl-ACP (n-C14:0ACP) → 1-tetradecanoyl-sn-glycerol 3-phosphate + acyl carrier protein in the cytosol. glycerol-3-phosphate acyltransferase (C14:0) (EC 2.3.1.15), encoded by g.214943.CDS.1771 or (g.214943.CDS.4618 and g.214943.CDS.1934).
- 1-tetradecanoyl-sn-glycerol 3-phosphate + Myristoyl-ACP (n-C14:0ACP) → acyl carrier protein + 1,2-ditetradecanoyl-sn-glycerol 3-phosphate in the cytosol. 1-tetradecanoyl-sn-glycerol 3-phosphate O-acyltransferase (n-C14:0) (EC 2.3.1.51), encoded by g.214943.CDS.2477 or g.214943.CDS.1589 or g.214943.CDS.2803.
- Water + 1,2-ditetradecanoyl-sn-glycerol 3-phosphate → 1-tetradecanoyl-sn-glycerol 3-phosphate + proton + tetradecanoate (n-C14:0) in the cytosol. Phospholipase A2 (phosphatidate, n-C14:0), encoded by g.214943.CDS.2909.
- 1-tetradecanoyl-sn-glycerol 3-phosphate + Water → Glycerol 3-phosphate + proton + tetradecanoate (n-C14:0) in the cytosol. Lysophospholipase L1 (2-acylglycerophosphotidate, n-C14:0), encoded by g.214943.CDS.2460.
- Glycerol 3-phosphate + cis-tetradec-7-enoyl-[acyl-carrier protein] (n-C14:1) → 1-tetradec-7-enoyl-sn-glycerol 3-phosphate + acyl carrier protein in the cytosol. glycerol-3-phosphate acyltransferase (C14:1) (EC 2.3.1.15), encoded by g.214943.CDS.1771 or (g.214943.CDS.1934 and g.214943.CDS.4618).
- 1-tetradec-7-enoyl-sn-glycerol 3-phosphate + cis-tetradec-7-enoyl-[acyl-carrier protein] (n-C14:1) → acyl carrier protein + 1,2-ditetradec-7-enoyl-sn-glycerol 3-phosphate in the cytosol. 1-tetradec-7-enoyl-sn-glycerol 3-phosphate O-acyltransferase (n-C14:1) (EC 2.3.1.51), encoded by g.214943.CDS.2803 or g.214943.CDS.1589 or g.214943.CDS.2477.
- CTP + proton + 1,2-ditetradec-7-enoyl-sn-glycerol 3-phosphate → CDP-1,2-ditetradec-7-enoylglycerol + Diphosphate in the cytosol. CDP-diacylglycerol synthetase (n-C14:1) (EC 2.7.7.41), encoded by g.214943.CDS.2070 or g.214943.CDS.1820.
- CDP-1,2-ditetradec-7-enoylglycerol + Water → CMP + 2 proton + 1,2-ditetradec-7-enoyl-sn-glycerol 3-phosphate in the cytosol. CDP-Diacylglycerol pyrophostatase (n-C14:1) (EC 3.6.1.26), encoded by g.214943.CDS.3294.
- Water + 1,2-ditetradec-7-enoyl-sn-glycerol 3-phosphate → 2-tetradec-7-enoyl-sn-glycerol 3-phosphate + tetradecenoate (n-C14:1) in the cytosol. Phospholipase A1 (phosphatidate, n-C14:1), encoded by g.214943.CDS.2909.
- 2-tetradec-7-enoyl-sn-glycerol 3-phosphate + Water → Glycerol 3-phosphate + 2 proton + tetradecenoate (n-C14:1) in the cytosol. Lysophospholipase L2 (2-acylglycerophosphotidate, n-C14:1) (EC 3.1.1.5), encoded by g.214943.CDS.2460.
- Glycerol 3-phosphate + Palmitoyl-ACP (n-C16:0ACP) → 1-hexadecanoyl-sn-glycerol 3-phosphate + acyl carrier protein in the cytosol. glycerol-3-phosphate acyltransferase (C16:0) (EC 2.3.1.15), encoded by g.214943.CDS.1771 or (g.214943.CDS.4618 and g.214943.CDS.1934).
- 1-hexadecanoyl-sn-glycerol 3-phosphate + Palmitoyl-CoA (n-C16:0CoA) → Coenzyme A + 1,2-dihexadecanoyl-sn-glycerol 3-phosphate in the cytosol. palmitoyl-1-acylglycerol-3-phosphate O-acyltransferase, encoded by g.214943.CDS.2803 or g.214943.CDS.2477 or g.214943.CDS.1589.
- CTP + proton + 1,2-dihexadecanoyl-sn-glycerol 3-phosphate → CDP-1,2-dihexadecanoylglycerol + Diphosphate in the cytosol. CDP-diacylglycerol synthetase (n-C16:0) (EC 2.7.7.41), encoded by g.214943.CDS.2070 or g.214943.CDS.1820.
- CDP-1,2-dihexadecanoylglycerol + Water → CMP + 2 proton + 1,2-dihexadecanoyl-sn-glycerol 3-phosphate in the cytosol. CDP-Diacylglycerol pyrophostatase (n-C16:0) (EC 3.6.1.26), encoded by g.214943.CDS.3294.
- Water + 1,2-dihexadecanoyl-sn-glycerol 3-phosphate → 2-hexadecanoyl-sn-glycerol 3-phosphate + Hexadecanoate (n-C16:0) in the cytosol. Phospholipase A1 (phosphatidate, n-C16:0), encoded by g.214943.CDS.2909.
- 2-hexadecanoyl-sn-glycerol 3-phosphate + Water → Glycerol 3-phosphate + 2 proton + Hexadecanoate (n-C16:0) in the cytosol. Lysophospholipase L2 (2-acylglycerophosphotidate, n-C16:0) (EC 3.1.1.5), encoded by g.214943.CDS.2460.
- Glycerol 3-phosphate + cis-hexadec-9-enoyl-[acyl-carrier protein] (n-C16:1) → 1-hexadec-9-enoyl-sn-glycerol 3-phosphate + acyl carrier protein in the cytosol. glycerol-3-phosphate acyltransferase (C16:1) (EC 2.3.1.15), encoded by g.214943.CDS.1771 or (g.214943.CDS.1934 and g.214943.CDS.4618).
- 1-hexadec-9-enoyl-sn-glycerol 3-phosphate + cis-hexadec-9-enoyl-[acyl-carrier protein] (n-C16:1) → acyl carrier protein + 1,2-dihexadec-9-enoyl-sn-glycerol 3-phosphate in the cytosol. 1-hexadec-7-enoyl-sn-glycerol 3-phosphate O-acyltransferase (n-C16:1) (EC 2.3.1.51), encoded by g.214943.CDS.2803 or g.214943.CDS.1589 or g.214943.CDS.2477.
- CTP + proton + 1,2-dihexadec-9-enoyl-sn-glycerol 3-phosphate → CDP-1,2-dihexadec-9-enoylglycerol + Diphosphate in the cytosol. CDP-diacylglycerol synthetase (n-C16:1) (EC 2.7.7.41), encoded by g.214943.CDS.1820 or g.214943.CDS.2070.
- CDP-1,2-dihexadec-9-enoylglycerol + Water → CMP + 2 proton + 1,2-dihexadec-9-enoyl-sn-glycerol 3-phosphate in the cytosol. CDP-Diacylglycerol pyrophostatase (n-C16:1) (EC 3.6.1.26), encoded by g.214943.CDS.3294.
- Water + 1,2-dihexadec-9-enoyl-sn-glycerol 3-phosphate → 2-hexadec-9-enoyl-sn-glycerol 3-phosphate + Hexadecenoate (n-C16:1) in the cytosol. Phospholipase A1 (phosphatidate, n-C16:1), encoded by g.214943.CDS.2909.
- 2-hexadec-9-enoyl-sn-glycerol 3-phosphate + Water → Glycerol 3-phosphate + 2 proton + Hexadecenoate (n-C16:1) in the cytosol. Lysophospholipase L2 (2-acylglycerophosphotidate, n-C16:1), encoded by g.214943.CDS.2460.
- Glycerol 3-phosphate + Octadecanoyl-ACP (n-C18:0ACP) → 1-octadecanoyl-sn-glycerol 3-phosphate + acyl carrier protein in the cytosol. glycerol-3-phosphate acyltransferase (C18:0) (EC 2.3.1.15), encoded by g.214943.CDS.1771 or (g.214943.CDS.4618 and g.214943.CDS.1934).
- 1-octadecanoyl-sn-glycerol 3-phosphate + Stearoyl-CoA (n-C18:0CoA) → Coenzyme A + 1,2-dioctadecanoyl-sn-glycerol 3-phosphate in the cytosol. stearoyl-1-acylglycerol-3-phosphate O-acyltransferase, encoded by g.214943.CDS.2477 or g.214943.CDS.1589 or g.214943.CDS.2803.
- CTP + proton + 1,2-dioctadecanoyl-sn-glycerol 3-phosphate → CDP-1,2-dioctadecanoylglycerol + Diphosphate in the cytosol. CDP-diacylglycerol synthetase (n-C18:0) (EC 2.7.7.41), encoded by g.214943.CDS.1820 or g.214943.CDS.2070.
- CDP-1,2-dioctadecanoylglycerol + Water → CMP + 2 proton + 1,2-dioctadecanoyl-sn-glycerol 3-phosphate in the cytosol. CDP-Diacylglycerol pyrophostatase (n-C18:0) (EC 3.6.1.26), encoded by g.214943.CDS.3294.
- Water + 1,2-dioctadecanoyl-sn-glycerol 3-phosphate → 2-octadecanoyl-sn-glycerol 3-phosphate + octadecanoate (n-C18:0) in the cytosol. Phospholipase A1 (phosphatidate, n-C18:0), encoded by g.214943.CDS.2909.
- 2-octadecanoyl-sn-glycerol 3-phosphate + Water → Glycerol 3-phosphate + 2 proton + octadecanoate (n-C18:0) in the cytosol. Lysophospholipase L2 (2-acylglycerophosphotidate, n-C18:0) (EC 3.1.1.5), encoded by g.214943.CDS.2460.
- Glycerol 3-phosphate + cis-octadec-11-enoyl-[acyl-carrier protein] (n-C18:1) → 1-octadec-11-enoyl-sn-glycerol 3-phosphate + acyl carrier protein in the cytosol. glycerol-3-phosphate acyltransferase (C18:1) (EC 2.3.1.15), encoded by g.214943.CDS.1771 or (g.214943.CDS.4618 and g.214943.CDS.1934).
- 1-octadec-11-enoyl-sn-glycerol 3-phosphate + cis-octadec-11-enoyl-[acyl-carrier protein] (n-C18:1) → acyl carrier protein + 1,2-dioctadec-11-enoyl-sn-glycerol 3-phosphate in the cytosol. 1-octadec-7-enoyl-sn-glycerol 3-phosphate O-acyltransferase (n-C18:1) (EC 2.3.1.51), encoded by g.214943.CDS.1589 or g.214943.CDS.2477 or g.214943.CDS.2803.
- CTP + proton + 1,2-dioctadec-11-enoyl-sn-glycerol 3-phosphate → CDP-1,2-dioctadec-11-enoylglycerol + Diphosphate in the cytosol. CDP-diacylglycerol synthetase (n-C18:1) (EC 2.7.7.41), encoded by g.214943.CDS.1820 or g.214943.CDS.2070.
- CDP-1,2-dioctadec-11-enoylglycerol + Water → CMP + 2 proton + 1,2-dioctadec-11-enoyl-sn-glycerol 3-phosphate in the cytosol. CDP-Diacylglycerol pyrophostatase (n-C18:1) (EC 3.6.1.26), encoded by g.214943.CDS.3294.
- Water + 1,2-dioctadec-11-enoyl-sn-glycerol 3-phosphate → 2-octadec-11-enoyl-sn-glycerol 3-phosphate + octadecenoate (n-C18:1) in the cytosol. Phospholipase A1 (phosphatidate, n-C18:1), encoded by g.214943.CDS.2909.
- 2-octadec-11-enoyl-sn-glycerol 3-phosphate + Water → Glycerol 3-phosphate + 2 proton + octadecenoate (n-C18:1) in the cytosol. Lysophospholipase L2 (2-acylglycerophosphotidate, n-C18:1), encoded by g.214943.CDS.2460.
- fa4coa,Anteiso-C15:0 CoA Anteisopentadecanoyl-CoA + Glycerol 3-phosphate + proton → 1-anteisopentadecanoyl-sn-glycerol 3-phosphate (12-methyl-tetradecanoyl, anteiso-C15) + Coenzyme A in the cytosol. anteisopentadecanoyl-glycerol-3-phosphate O-acyltransferase, encoded by g.214943.CDS.1771 or (g.214943.CDS.1934 and g.214943.CDS.4618).
- 1-anteisopentadecanoyl-sn-glycerol 3-phosphate (12-methyl-tetradecanoyl, anteiso-C15) + fa4coa,Anteiso-C15:0 CoA Anteisopentadecanoyl-CoA → Coenzyme A + proton + 1,2-dianteisopentadecanoyl-sn-glycerol 3-phosphate (12-methyl-tetradecanoyl, anteiso-C15) in the cytosol. anteisopentadecanoyl-1-acylglycerol-3-phosphate O-acyltransferase, encoded by g.214943.CDS.1589 or g.214943.CDS.2477 or g.214943.CDS.2803.
- CTP + proton + 1,2-dianteisopentadecanoyl-sn-glycerol 3-phosphate (12-methyl-tetradecanoyl, anteiso-C15) → CDP-1,2-dianteisopentadecanoylglycerol (12-methyl-tetradecanoyl, anteiso-C15) + Diphosphate in the cytosol. anteisopentadecanoyl-phosphatidate cytidylyltransferase, encoded by g.214943.CDS.1820 or g.214943.CDS.2070.
- CDP-1,2-dianteisopentadecanoylglycerol (12-methyl-tetradecanoyl, anteiso-C15) + Glycerol 3-phosphate → CMP + proton + Phosphatidylglycerophosphate (12-methyl-tetradecanoyl, anteiso-C15) in the cytosol. anteisopentadecanoyl-CDPdiacylglycerolsn-glycerol-3-phosphate 3-phosphatidyltransferase, encoded by g.214943.CDS.2455 or g.214943.CDS.543.
- Water + Phosphatidylglycerophosphate (12-methyl-tetradecanoyl, anteiso-C15) → Phosphatidylglycerol (12-methyl-tetradecanoyl, anteiso-C15) + hydrogenphosphate in the cytosol. anteisopentadecanoyl-Phosphatidylglycerophosphate phosphohydrolase, encoded by g.214943.CDS.3413 or g.214943.CDS.34.
- 2 Phosphatidylglycerol (12-methyl-tetradecanoyl, anteiso-C15) ⇌ cardiolipin (12-methyl-tetradecanoyl, anteiso-C15) + Glycerol in the cytosol. anteisopentadecanoyl-cardiolipin synthase, encoded by g.214943.CDS.440.
- 2 Phosphatidylglycerol (ditetradecanoyl, n-C14:0) ⇌ cardiolipin (tetratetradecanoyl, n-C14:0) + Glycerol in the cytosol. myristoyl-cardiolipin synthase, encoded by g.214943.CDS.440.
- 2 Phosphatidylglycerol (dihexadecanoyl, n-C16:0) ⇌ cardiolipin (tetrahexadecanoyl, n-C16:0) + Glycerol in the cytosol. palmitoyl-cardiolipin synthase, encoded by g.214943.CDS.440.
- 2 Phosphatidylglycerol (dioctadecanoyl, n-C18:0) ⇌ cardiolipin (tetraoctadecanoyl, n-C18:0) + Glycerol in the cytosol. stearoyl-cardiolipin synthase, encoded by g.214943.CDS.440.
- 2 Phosphatidylglycerol (14-methyl-hexadecanoyl, anteiso-C17) ⇌ cardiolipin (14-methyl-hexadecanoyl, anteiso-C17) + Glycerol in the cytosol. anteisoheptadecanoyl-cardiolipin synthase, encoded by g.214943.CDS.440.
- 2 Phosphatidylglycerol (12-methyltridecanoyl, iso-C14) ⇌ cardiolipin (12-methyl-tridecanoyl, iso-C14) + Glycerol in the cytosol. isotetradecanoyl-cardiolipin synthase, encoded by g.214943.CDS.440.
- 2 Phosphatidylglycerol (13-methyltetradecanoyl, iso-C15) ⇌ cardiolipin (13-methyl-tetradecanoyl, iso-C15) + Glycerol in the cytosol. isopentadecanoyl-cardiolipin synthase, encoded by g.214943.CDS.440.
- 2 Phosphatidylglycerol (14-methylpentadecanoyl, iso-C16) ⇌ cardiolipin (14-methyl-pentadecanoyl, iso-C16) + Glycerol in the cytosol. isohexadecanoyl-cardiolipin synthase, encoded by g.214943.CDS.440.
- 2 Phosphatidylglycerol (15-methyl-hexadecanoyl, iso-C17) ⇌ cardiolipin (15-methyl-hexadecanoyl, iso-C17) + Glycerol in the cytosol. isoheptadecanoyl-cardiolipin synthase, encoded by g.214943.CDS.440.
- ATP + Glycerol → ADP + Glycerol 3-phosphate + proton in the cytosol. Glycerol Kinase (EC 2.7.1.30), encoded by g.214943.CDS.2295.
- fa12coa,Anteiso-C17:0 CoA Anteisoheptadecanoyl-CoA + Glycerol 3-phosphate → 1-anteisoheptadecanoyl-sn-glycerol 3-phosphate (14-methyl-hexadecanoyl, anteiso-C17) + Coenzyme A in the cytosol. anteisoheptadecanoyl-glycerol-3-phosphate O-acyltransferase, encoded by g.214943.CDS.1771 or (g.214943.CDS.1934 and g.214943.CDS.4618).
- 1-anteisoheptadecanoyl-sn-glycerol 3-phosphate (14-methyl-hexadecanoyl, anteiso-C17) + fa12coa,Anteiso-C17:0 CoA Anteisoheptadecanoyl-CoA → Coenzyme A + 1,2-dianteisoheptadecanoyl-sn-glycerol 3-phosphate (14-methyl-hexadecanoyl, anteiso-C17) in the cytosol. anteisoheptadecanoyl-1-acylglycerol-3-phosphate O-acyltransferase, encoded by g.214943.CDS.1589 or g.214943.CDS.2477 or g.214943.CDS.2803.
- CTP + proton + 1,2-dianteisoheptadecanoyl-sn-glycerol 3-phosphate (14-methyl-hexadecanoyl, anteiso-C17) → CDP-1,2-dianteisoheptadecanoylglycerol (14-methyl-hexadecanoyl, anteiso-C17) + Diphosphate in the cytosol. anteisoheptadecanoyl-phosphatidate cytidylyltransferase, encoded by g.214943.CDS.1820 or g.214943.CDS.2070.
- CDP-1,2-dianteisoheptadecanoylglycerol (14-methyl-hexadecanoyl, anteiso-C17) + Glycerol 3-phosphate → CMP + proton + Phosphatidylglycerophosphate (14-methyl-hexadecanoyl, anteiso-C17) in the cytosol. anteisoheptadecanoyl-CDPdiacylglycerolsn-glycerol-3-phosphate 3-phosphatidyltransferase, encoded by g.214943.CDS.543 or g.214943.CDS.2455.
- Water + Phosphatidylglycerophosphate (14-methyl-hexadecanoyl, anteiso-C17) → Phosphatidylglycerol (14-methyl-hexadecanoyl, anteiso-C17) + hydrogenphosphate in the cytosol. anteisoheptadecanoyl-Phosphatidylglycerophosphate phosphohydrolase, encoded by g.214943.CDS.3413 or g.214943.CDS.34.
- CDP-1,2-dianteisoheptadecanoylglycerol (14-methyl-hexadecanoyl, anteiso-C17) + L-serine → CMP + proton + Phosphatidylserine (14-methyl-hexadecanoyl, anteiso-C17) in the cytosol. anteisoheptadecanoyl-CDPdiacylglycerol-serine O-phosphatidyltransferase, encoded by g.214943.CDS.1048.
- proton + Phosphatidylserine (14-methyl-hexadecanoyl, anteiso-C17) → carbon dioxide + Phosphatidylethanolamine (14-methyl-hexadecanoyl, anteiso-C17) in the cytosol. anteisoheptadecanoyl-phosphatidylserine decarboxylase, encoded by g.214943.CDS.2193.
- Glycerol 3-phosphate + proton + fa1coa,Iso-C14:0 CoA Isotetradecanoyl-CoA → 1-isotetradecanoyl-sn-glycerol 3-phosphate (12-methyl-tridecanoyl, iso-C14) + Coenzyme A in the cytosol. isotetradecanoyl-glycerol-3-phosphate O-acyltransferase, encoded by g.214943.CDS.1771 or (g.214943.CDS.1934 and g.214943.CDS.4618).
- 1-isotetradecanoyl-sn-glycerol 3-phosphate (12-methyl-tridecanoyl, iso-C14) + fa1coa,Iso-C14:0 CoA Isotetradecanoyl-CoA → Coenzyme A + proton + 1,2-diisotetradecanoyl-sn-glycerol 3-phosphate (12-methyl-tridecanoyl, iso-C14) in the cytosol. isotetradecanoyl-1-acylglycerol-3-phosphate O-acyltransferase, encoded by g.214943.CDS.2803 or g.214943.CDS.2477 or g.214943.CDS.1589.
- CTP + proton + 1,2-diisotetradecanoyl-sn-glycerol 3-phosphate (12-methyl-tridecanoyl, iso-C14) → CDP-1,2-diisotetradecanoylglycerol (12-methyl-tridecanoyl, iso-C14) + Diphosphate in the cytosol. isotetradecanoyl-phosphatidate cytidylyltransferase, encoded by g.214943.CDS.1820 or g.214943.CDS.2070.
- CDP-1,2-diisotetradecanoylglycerol (12-methyl-tridecanoyl, iso-C14) + Glycerol 3-phosphate → CMP + proton + Phosphatidylglycerophosphate (12-methyltridecanoyl, iso-C14) in the cytosol. isotetradecanoyl-CDPdiacylglycerolsn-glycerol-3-phosphate 3-phosphatidyltransferase, encoded by g.214943.CDS.543 or g.214943.CDS.2455.
- Water + Phosphatidylglycerophosphate (12-methyltridecanoyl, iso-C14) → Phosphatidylglycerol (12-methyltridecanoyl, iso-C14) + hydrogenphosphate in the cytosol. isotetradecanoyl-Phosphatidylglycerophosphate phosphohydrolase, encoded by g.214943.CDS.3413 or g.214943.CDS.34.
- CDP-1,2-diisotetradecanoylglycerol (12-methyl-tridecanoyl, iso-C14) + L-serine → CMP + proton + Phosphatidylserine (12-methyl-tridecanoyl, iso-C14) in the cytosol. isotetradecanoyl-CDPdiacylglycerol-serine O-phosphatidyltransferase, encoded by g.214943.CDS.1048.
- proton + Phosphatidylserine (12-methyl-tridecanoyl, iso-C14) → carbon dioxide + Phosphatidylethanolamine (12-methyl-tridecanoyl, iso-C14) in the cytosol. isotetradecanoyl-phosphatidylserine decarboxylase, encoded by g.214943.CDS.2193.
- Glycerol 3-phosphate + proton + fa3coa,Iso-C15:0 CoA Isopentadecanoyl-CoA → 1-isopentadecanoyl-sn-glycerol 3-phosphate (13-methyl-tetradecanoyl, iso-C15) + Coenzyme A in the cytosol. isopentadecanoyl-glycerol-3-phosphate O-acyltransferase, encoded by g.214943.CDS.1771 or (g.214943.CDS.1934 and g.214943.CDS.4618).
- 1-isopentadecanoyl-sn-glycerol 3-phosphate (13-methyl-tetradecanoyl, iso-C15) + fa3coa,Iso-C15:0 CoA Isopentadecanoyl-CoA → Coenzyme A + proton + 1,2-diisopentadecanoyl-sn-glycerol 3-phosphate (13-methyl-tetradecanoyl, iso-C15) in the cytosol. isopentadecanoyl-1-acylglycerol-3-phosphate O-acyltransferase, encoded by g.214943.CDS.2803 or g.214943.CDS.2477 or g.214943.CDS.1589.
- CTP + proton + 1,2-diisopentadecanoyl-sn-glycerol 3-phosphate (13-methyl-tetradecanoyl, iso-C15) → CDP-1,2-diisopentadecanoylglycerol (13-methyl-tetradecanoyl, iso-C15) + Diphosphate in the cytosol. isopentadecanoyl-phosphatidate cytidylyltransferase, encoded by g.214943.CDS.1820 or g.214943.CDS.2070.
- CDP-1,2-diisopentadecanoylglycerol (13-methyl-tetradecanoyl, iso-C15) + Glycerol 3-phosphate → CMP + proton + Phosphatidylglycerophosphate (13-methyltetradecanoyl, iso-C15) in the cytosol. isopentadecanoyl-CDPdiacylglycerolsn-glycerol-3-phosphate 3-phosphatidyltransferase, encoded by g.214943.CDS.2455 or g.214943.CDS.543.
- Water + Phosphatidylglycerophosphate (13-methyltetradecanoyl, iso-C15) → Phosphatidylglycerol (13-methyltetradecanoyl, iso-C15) + hydrogenphosphate in the cytosol. isopentadecanoyl-Phosphatidylglycerophosphate phosphohydrolase, encoded by g.214943.CDS.3413 or g.214943.CDS.34.
- CDP-1,2-diisopentadecanoylglycerol (13-methyl-tetradecanoyl, iso-C15) + L-serine → CMP + proton + Phosphatidylserine (13-methyl-tetradecanoyl, iso-C15) in the cytosol. isopentadecanoyl-CDPdiacylglycerol-serine O-phosphatidyltransferase, encoded by g.214943.CDS.1048.
- proton + Phosphatidylserine (13-methyl-tetradecanoyl, iso-C15) → carbon dioxide + Phosphatidylethanolamine (13-methyl-tetradecanoyl, iso-C15) in the cytosol. isopentadecanoyl-phosphatidylserine decarboxylase, encoded by g.214943.CDS.2193.
- Glycerol 3-phosphate + proton + fa6coa,Iso-C16:0 CoA Isohexadecanoyl-CoA → 1-isohexadecanoyl-sn-glycerol 3-phosphate (14-methyl-pentadecanoyl, iso-C16) + Coenzyme A in the cytosol. isohexadecanoyl-glycerol-3-phosphate O-acyltransferase, encoded by g.214943.CDS.1771 or (g.214943.CDS.4618 and g.214943.CDS.1934).
- 1-isohexadecanoyl-sn-glycerol 3-phosphate (14-methyl-pentadecanoyl, iso-C16) + fa6coa,Iso-C16:0 CoA Isohexadecanoyl-CoA → Coenzyme A + proton + 1,2-diisohexadecanoyl-sn-glycerol 3-phosphate (14-methyl-pentadecanoyl, iso-C16) in the cytosol. isohexadecanoyl-1-acylglycerol-3-phosphate O-acyltransferase, encoded by g.214943.CDS.1589 or g.214943.CDS.2477 or g.214943.CDS.2803.
- CTP + proton + 1,2-diisohexadecanoyl-sn-glycerol 3-phosphate (14-methyl-pentadecanoyl, iso-C16) → CDP-1,2-diisohexadecanoylglycerol (14-methyl-pentadecanoyl, iso-C16) + Diphosphate in the cytosol. isohexadecanoyl-phosphatidate cytidylyltransferase, encoded by g.214943.CDS.2070 or g.214943.CDS.1820.
- CDP-1,2-diisohexadecanoylglycerol (14-methyl-pentadecanoyl, iso-C16) + Glycerol 3-phosphate → CMP + proton + Phosphatidylglycerophosphate (14-methylpentadecanoyl, iso-C16) in the cytosol. isohexadecanoyl-CDPdiacylglycerolsn-glycerol-3-phosphate 3-phosphatidyltransferase, encoded by g.214943.CDS.543 or g.214943.CDS.2455.
- Water + Phosphatidylglycerophosphate (14-methylpentadecanoyl, iso-C16) → Phosphatidylglycerol (14-methylpentadecanoyl, iso-C16) + hydrogenphosphate in the cytosol. isohexadecanoyl-Phosphatidylglycerophosphate phosphohydrolase, encoded by g.214943.CDS.3413 or g.214943.CDS.34.
- CDP-1,2-diisohexadecanoylglycerol (14-methyl-pentadecanoyl, iso-C16) + L-serine → CMP + proton + Phosphatidylserine (14-methyl-pentadecanoyl, iso-C16) in the cytosol. isohexadecanoyl-CDPdiacylglycerol-serine O-phosphatidyltransferase, encoded by g.214943.CDS.1048.
- proton + Phosphatidylserine (14-methyl-pentadecanoyl, iso-C16) → carbon dioxide + Phosphatidylethanolamine (14-methyl-pentadecanoyl, iso-C16) in the cytosol. isohexadecanoyl-phosphatidylserine decarboxylase, encoded by g.214943.CDS.2193.
- Glycerol 3-phosphate + fa11coa, Iso-C17:0 CoA Isoheptadecanoyl-CoA → 1-isoheptadecanoyl-sn-glycerol 3-phosphate (15-methyl-hexadecanoyl, iso-C17) + Coenzyme A in the cytosol. isoheptadecanoyl-glycerol-3-phosphate O-acyltransferase, encoded by g.214943.CDS.1771 or (g.214943.CDS.1934 and g.214943.CDS.4618).
- 1-isoheptadecanoyl-sn-glycerol 3-phosphate (15-methyl-hexadecanoyl, iso-C17) + fa11coa, Iso-C17:0 CoA Isoheptadecanoyl-CoA → Coenzyme A + 1,2-diisoheptadecanoyl-sn-glycerol 3-phosphate (15-methyl-hexadecanoyl, iso-C17) in the cytosol. isoheptadecanoyl-1-acylglycerol-3-phosphate O-acyltransferase, encoded by g.214943.CDS.2803 or g.214943.CDS.1589 or g.214943.CDS.2477.
- CTP + proton + 1,2-diisoheptadecanoyl-sn-glycerol 3-phosphate (15-methyl-hexadecanoyl, iso-C17) → CDP-1,2-diisoheptadecanoylglycerol (15-methyl-hexadecanoyl, iso-C17) + Diphosphate in the cytosol. isoheptadecanoyl-phosphatidate cytidylyltransferase, encoded by g.214943.CDS.2070 or g.214943.CDS.1820.
- CDP-1,2-diisoheptadecanoylglycerol (15-methyl-hexadecanoyl, iso-C17) + Glycerol 3-phosphate → CMP + proton + Phosphatidylglycerophosphate (15-methyl-hexadecanoyl, iso-C17) in the cytosol. isoheptadecanoyl-CDPdiacylglycerolsn-glycerol-3-phosphate 3-phosphatidyltransferase, encoded by g.214943.CDS.2455 or g.214943.CDS.543.
- Water + Phosphatidylglycerophosphate (15-methyl-hexadecanoyl, iso-C17) → Phosphatidylglycerol (15-methyl-hexadecanoyl, iso-C17) + hydrogenphosphate in the cytosol. isoheptadecanoyl-Phosphatidylglycerophosphate phosphohydrolase, encoded by g.214943.CDS.3413 or g.214943.CDS.34.
- CDP-1,2-diisoheptadecanoylglycerol (15-methyl-hexadecanoyl, iso-C17) + L-serine → CMP + proton + Phosphatidylserine (15-methyl-hexadecanoyl, iso-C17) in the cytosol. isoheptadecanoyl-CDPdiacylglycerol-serine O-phosphatidyltransferase, encoded by g.214943.CDS.1048.
- proton + Phosphatidylserine (15-methyl-hexadecanoyl, iso-C17) → carbon dioxide + Phosphatidylethanolamine (15-methyl-hexadecanoyl, iso-C17) in the cytosol. isoheptadecanoyl-phosphatidylserine decarboxylase, encoded by g.214943.CDS.2193.
- Glycerol 3-phosphate + Nicotinamide adenine dinucleotide ⇌ Dihydroxyacetone phosphate + proton + Nicotinamide adenine dinucleotide - reduced in the cytosol. Glycerol-3-Phosphate Dehydrogenase (NAD) (EC 1.1.1.8, 1.1.1.94), encoded by g.214943.CDS.2970 or g.214943.CDS.2970.
- Dihydroxyacetone phosphate + Water → glycerone + hydrogenphosphate in the cytosol. Alkaline Phosphatase (EC 3.1.3, 3.1.3.1, 3.1.3.2), encoded by g.214943.CDS.2930 or g.214943.CDS.1754 or g.214943.CDS.1871.